Pentose and glucuronate interconversions in Cutibacterium acnes HL067PA1
Subsystem of AGORA2 Cutibacterium acnes HL067PA1, a genome-scale metabolic model of Cutibacterium acnes HL067PA1, version 2.01. It holds 18 reactions and 26 genes.

1. D-Arabinonate hydro-lyase (ABNTHL)
   D-Arabinonate ⇌ 2-Dehydro-3-deoxy-D-xylonate + H2O  (cytosol)
   Genes: WP_002525536.1

2. L-arabinose isomerase (ARAI), EC 5.3.1.4
   L-arabinose ⇌ L-Ribulose  (cytosol)
   Genes: HMPREF9608_RS10655 or HMPREF9608_RS03505 or HMPREF9608_RS05530

3. GDP-L-galactose phosphorylase (GDPGALP)
   phosphate + GDP-L-galactose ⇌ D-galactopyranose 1-phosphate + GDP + H+  (cytosol)
   Genes: WP_014172598.1

4. L-Galactono-1,4-lactone:oxygen 3-oxidoreductase (GLACOR)
   L-Galactono-1,4-lactone + O2 ⇌ L-ascorbate + Hydrogen peroxide + H+  (cytosol)
   Genes: WP_002547745.1 or WP_002523018.1

5. D-Galactono-1,4-lactone hydroxyacylhydrolase (GLHAH)
   gamma-D-Galactonolactone + H2O ⇌ D-Galactonate + H+  (cytosol)
   Genes: WP_002524074.1

6. ATP:D-galacturonate 1-phosphotransferase (GLRNTPT)
   ATP + D-Galacturonate ⇌ ADP + D-Galacturonate 1-phosphate  (cytosol)
   Genes: WP_002515978.1

7. glucuronate isomerase (D-glucuronate) (GUI1), EC 5.3.1.12
   D-glucuronate ⇌ D-Fructuronate  (cytosol)
   Genes: HMPREF9608_RS03345 or WP_002525552.1

8. Mannonate oxidoreductase (MANAO), EC 1.1.1.57
   D-Mannonate + NAD+ ⇌ D-Fructuronate + H+ + NADH  (cytosol)
   Genes: HMPREF9608_RS03340

9. glucuronate isomerase (D-galacturonate) (GUI2), EC 5.3.1.12
   D-Galacturonate ⇌ D-Tagaturonate  (cytosol)
   Genes: HMPREF9608_RS03345 or WP_002525552.1

10. D-mannonate hydrolyase (MNNH), EC 4.2.1.8
   D-Mannonate → 2-Dehydro-3-deoxy-D-gluconate + H2O  (cytosol)
   Genes: WP_002515832.1 or HMPREF9608_RS03335

11. 2-dehydro-3-deoxygluconokinase (DDGLK), EC 2.7.1.178, 2.7.1.45
   2-Dehydro-3-deoxy-D-gluconate + ATP → 2-Dehydro-3-deoxy-D-gluconate 6-phosphate + ADP + H+  (cytosol)
   Genes: HMPREF9608_RS05190

12. L-ribulose-5-phosphate 3-epimerase (RB5PE), EC 5.1.3.22, 5.-.-.-
   L-Ribulose 5-phosphate ⇌ L-Xylulose 5-phosphate  (cytosol)
   Genes: 765110.3.911_38.peg

13. L-ribulose-phosphate 4-epimerase (RBP4E), EC 5.1.3.4
   L-Ribulose 5-phosphate ⇌ D-xylulose 5-phosphate(2-)  (cytosol)
   Genes: WP_002517932.1 or HMPREF9608_RS08720 or WP_002515754.1 or HMPREF9608_RS03325

14. UDP galactose:undecaprenyl-phosphate galactose phosphotransferase (UCPGPT)
   Undecaprenyl phosphate + UDP-D-galactose(2-) ⇌ alpha-D-Galactosyl-diphosphoundecaprenol + UMP  (cytosol)
   Genes: HMPREF9608_RS05085

15. UDP-glucose 4,6-hydro-lyase (UDP-4-dehydro-6-deoxy-D-glucose-forming) (UDPG46HL)
   UDPglucose ⇌ H2O + UDP-4-dehydro-6-deoxy-D-glucose  (cytosol)
   Genes: HMPREF9608_RS03335 or WP_002515832.1

16. UDPglucoseNAD+ oxidoreductase (UDPGDr), EC 1.1.1.22
   H2O + 2 NAD+ + UDPglucose ⇌ 3 H+ + 2 NADH + UDP-D-glucuronate  (cytosol)
   Genes: WP_002515177.1 or HMPREF9608_RS10035

17. UDPglucuronate 4-epimerase (UDPGE)
   UDP-D-glucuronate ⇌ UDPgalacturonate  (cytosol)
   Genes: WP_002513611.1

18. xylose isomerase (XYLI1), EC 5.3.1.5
   aldehydo-D-xylose ⇌ D-xylulose  (cytosol)
   Genes: WP_002524466.1 or HMPREF9608_RS10405